Glycerophospholipid metabolism in Escherichia sp 1 1 43 (part 2 of 2)
Subsystem of AGORA2 Escherichia sp 1 1 43, a genome-scale metabolic model of Escherichia sp 1 1 43, version 2.01. It holds 170 reactions and 14 genes.

- 1-tetradec-7-enoyl-sn-glycerol 3-phosphate + Water -> Glycerol 3-phosphate + proton + tetradecenoate (n-C14:1) in the cytosol. Lysophospholipase L1 (2-acylglycerophosphotidate, n-C14:1) (EC 3.1.1.5), encoded by 457400.3.peg.1891.
- Water + 1,2-ditetradecanoyl-sn-glycerol 3-phosphate -> 1-tetradecanoyl-sn-glycerol 3-phosphate + proton + tetradecanoate (n-C14:0) in the cytosol. Phospholipase A2 (phosphatidate, n-C14:0) (EC 3.1.1.4), encoded by 457400.3.peg.1887.
- 1-tetradecanoyl-sn-glycerol 3-phosphate + Myristoyl-ACP (n-C14:0ACP) -> acyl carrier protein + 1,2-ditetradecanoyl-sn-glycerol 3-phosphate in the cytosol. 1-tetradecanoyl-sn-glycerol 3-phosphate O-acyltransferase (n-C14:0) (EC 2.3.1.51), encoded by 457400.3.peg.975.
- 1-tetradecanoyl-sn-glycerol 3-phosphate + Water -> Glycerol 3-phosphate + proton + tetradecanoate (n-C14:0) in the cytosol. Lysophospholipase L1 (2-acylglycerophosphotidate, n-C14:0) (EC 3.1.1.5), encoded by 457400.3.peg.1891.
- 1,2-Diacyl-sn-glycerol (ditetradecanoyl, n-C14:0) + ATP -> ADP + proton + 1,2-ditetradecanoyl-sn-glycerol 3-phosphate in the cytosol. diacylglycerol kinase (n-C14:0) (EC 2.7.1.107), encoded by 457400.3.peg.316.
- 1,2-Diacyl-sn-glycerol (ditetradec-7-enoyl, n-C14:1) + ATP -> ADP + proton + 1,2-ditetradec-7-enoyl-sn-glycerol 3-phosphate in the cytosol. diacylglycerol kinase (n-C14:1) (EC 2.7.1.107), encoded by 457400.3.peg.316.
- 1,2-Diacyl-sn-glycerol (dihexadecanoyl, n-C16:0) + ATP -> ADP + proton + 1,2-dihexadecanoyl-sn-glycerol 3-phosphate in the cytosol. diacylglycerol kinase (n-C16:0) (EC 2.7.1.107), encoded by 457400.3.peg.316.
- 1,2-Diacyl-sn-glycerol (dihexadec-9-enoyl, n-C16:1) + ATP -> ADP + proton + 1,2-dihexadec-9-enoyl-sn-glycerol 3-phosphate in the cytosol. diacylglycerol kinase (n-C16:1) (EC 2.7.1.107), encoded by 457400.3.peg.316.
- 1,2-Diacyl-sn-glycerol (dioctadecanoyl, n-C18:0) + ATP -> ADP + proton + 1,2-dioctadecanoyl-sn-glycerol 3-phosphate in the cytosol. diacylglycerol kinase (n-C18:0) (EC 2.7.1.107), encoded by 457400.3.peg.316.
- 1,2-Diacyl-sn-glycerol (dioctadec-11-enoyl, n-C18:1) + ATP -> ADP + proton + 1,2-dioctadec-11-enoyl-sn-glycerol 3-phosphate in the cytosol. diacylglycerol kinase (n-C18:1) (EC 2.7.1.107), encoded by 457400.3.peg.316.
- sn-Glycero-3-phosphocholine + Water -> Choline + Glycerol 3-phosphate + proton in the cytosol. Glycerophosphodiester Phosphodiesterase (Glycerophosphocholine) (EC 3.1.4.2, 3.1.4.46), encoded by 457400.3.peg.1495.
- 1,2-Dianteisoheptadecanoyl-sn-glycerol + ATP -> ADP + proton + 1,2-dianteisoheptadecanoyl-sn-glycerol 3-phosphate (14-methyl-hexadecanoyl, anteiso-C17) in the cytosol. anteisoheptadecanoyl-Diacylglycerol kinase (EC 2.7.1.107), encoded by 457400.3.peg.316.
- 1,2-Dianteisopentadecanoyl-sn-glycerol + ATP -> ADP + proton + 1,2-dianteisopentadecanoyl-sn-glycerol 3-phosphate (12-methyl-tetradecanoyl, anteiso-C15) in the cytosol. anteisopentadecanoyl-Diacylglycerol kinase (EC 2.7.1.107), encoded by 457400.3.peg.316.
- 1,2-Diisoheptadecanoyl-sn-glycerol + ATP -> ADP + proton + 1,2-diisoheptadecanoyl-sn-glycerol 3-phosphate (15-methyl-hexadecanoyl, iso-C17) in the cytosol. isoheptadecanoyl-Diacylglycerol kinase (EC 2.7.1.107), encoded by 457400.3.peg.316.
- 1,2-Diisohexadecanoyl-sn-glycerol + ATP -> ADP + proton + 1,2-diisohexadecanoyl-sn-glycerol 3-phosphate (14-methyl-pentadecanoyl, iso-C16) in the cytosol. isohexadecanoyl-Diacylglycerol kinase (EC 2.7.1.107), encoded by 457400.3.peg.316.
- 1,2-Diisopentadecanoyl-sn-glycerol + ATP -> ADP + proton + 1,2-diisopentadecanoyl-sn-glycerol 3-phosphate (13-methyl-tetradecanoyl, iso-C15) in the cytosol. isopentadecanoyl-Diacylglycerol kinase (EC 2.7.1.107), encoded by 457400.3.peg.316.
- 1,2-Diisotetradecanoyl-sn-glycerol + ATP -> ADP + proton + 1,2-diisotetradecanoyl-sn-glycerol 3-phosphate (12-methyl-tridecanoyl, iso-C14) in the cytosol. isotetradecanoyl-Diacylglycerol kinase (EC 2.7.1.107), encoded by 457400.3.peg.316.
- 2-Acyl-sn-glycero-3-phosphoethanolamine (n-C18:0) + Water -> sn-Glycero-3-phosphoethanolamine + proton + octadecanoate (n-C18:0) in the cytosol. Lysophospholipase L2 (2-acylglycerophosphoethanolamine, n-C18:0) (EC 3.1.1.5), encoded by 457400.3.peg.1891.
- Water + Phosphatidylglycerol (didodecanoyl, n-C12:0) -> 2-Acyl-sn-glycero-3-phosphoglycerol (n-C12:0) + laurate + proton in the cytosol. Phospholipase A1 (phosphatidylglycerol, n-C12:0) (EC 3.1.1.32), encoded by 457400.3.peg.1887.
- 2-Acyl-sn-glycero-3-phosphoglycerol (n-C12:0) + Water -> laurate + Glycerophosphoglycerol + proton in the cytosol. Lysophospholipase L2 (2-acylglycerophosphoglycerol, n-C12:0) (EC 3.1.1.5), encoded by 457400.3.peg.1891.
- Glycerophosphoglycerol + Water -> Glycerol 3-phosphate + Glycerol + proton in the cytosol. Glycerophosphodiester phosphodiesterase (Glycerophosphoglycerol) (EC 3.1.4.46), encoded by 457400.3.peg.1495.
- Glycerol + Nicotinamide adenine dinucleotide -> glycerone + proton + Nicotinamide adenine dinucleotide - reduced in the cytosol. Glycerol dehydrogenase (EC 1.1.1.6), encoded by 457400.3.peg.2054.
- ATP + Glycerol -> ADP + Glycerol 3-phosphate + proton in the cytosol. Glycerol Kinase (EC 2.7.1.30), encoded by 457400.3.peg.2031.
- Water + Phosphatidylglycerol (ditetradecanoyl, n-C14:0) -> 2-Acyl-sn-glycero-3-phosphoglycerol (n-C14:0) + proton + tetradecanoate (n-C14:0) in the cytosol. Phospholipase A1 (phosphatidylglycerol, n-C14:0) (EC 3.1.1.32), encoded by 457400.3.peg.1887.
- 2-Acyl-sn-glycero-3-phosphoglycerol (n-C14:0) + Water -> Glycerophosphoglycerol + proton + tetradecanoate (n-C14:0) in the cytosol. Lysophospholipase L2 (2-acylglycerophosphoglycerol, n-C14:0) (EC 3.1.1.5), encoded by 457400.3.peg.1891.
- Water + Phosphatidylglycerol (ditetradec-7-enoyl, n-C14:1) -> 2-Acyl-sn-glycero-3-phosphoglycerol (n-C14:1) + proton + tetradecenoate (n-C14:1) in the cytosol. Phospholipase A1 (phosphatidylglycerol, n-C14:1) (EC 3.1.1.32), encoded by 457400.3.peg.1887.
- 2-Acyl-sn-glycero-3-phosphoglycerol (n-C14:1) + Water -> Glycerophosphoglycerol + proton + tetradecenoate (n-C14:1) in the cytosol. Lysophospholipase L2 (2-acylglycerophosphoglycerol, n-C14:1) (EC 3.1.1.5), encoded by 457400.3.peg.1891.
- Water + Phosphatidylglycerol (dihexadecanoyl, n-C16:0) -> 2-Acyl-sn-glycero-3-phosphoglycerol (n-C16:0) + proton + Hexadecanoate (n-C16:0) in the cytosol. Phospholipase A1 (phosphatidylglycerol, n-C16:0) (EC 3.1.1.32), encoded by 457400.3.peg.1887.
- 2-Acyl-sn-glycero-3-phosphoglycerol (n-C16:0) + Water -> Glycerophosphoglycerol + proton + Hexadecanoate (n-C16:0) in the cytosol. Lysophospholipase L2 (2-acylglycerophosphoglycerol, n-C16:0) (EC 3.1.1.5), encoded by 457400.3.peg.1891.
- Water + Phosphatidylglycerol (dihexadec-9-enoyl, n-C16:1) -> 2-Acyl-sn-glycero-3-phosphoglycerol (n-C16:1) + proton + Hexadecenoate (n-C16:1) in the cytosol. Phospholipase A1 (phosphatidylglycerol, n-C16:1) (EC 3.1.1.32), encoded by 457400.3.peg.1887.
- 2-Acyl-sn-glycero-3-phosphoglycerol (n-C16:1) + Water -> Glycerophosphoglycerol + proton + Hexadecenoate (n-C16:1) in the cytosol. Lysophospholipase L2 (2-acylglycerophosphoglycerol, n-C16:1) (EC 3.1.1.5), encoded by 457400.3.peg.1891.
- Water + Phosphatidylglycerol (dioctadecanoyl, n-C18:0) -> 2-Acyl-sn-glycero-3-phosphoglycerol (n-C18:0) + proton + octadecanoate (n-C18:0) in the cytosol. Phospholipase A1 (phosphatidylglycerol, n-C18:0) (EC 3.1.1.32), encoded by 457400.3.peg.1887.
- 2-Acyl-sn-glycero-3-phosphoglycerol (n-C18:0) + Water -> Glycerophosphoglycerol + proton + octadecanoate (n-C18:0) in the cytosol. Lysophospholipase L2 (2-acylglycerophosphoglycerol, n-C18:0) (EC 3.1.1.5), encoded by 457400.3.peg.1891.
- Water + Phosphatidylglycerol (dioctadec-11-enoyl, n-C18:1) -> 2-Acyl-sn-glycero-3-phosphoglycerol (n-C18:1) + proton + octadecenoate (n-C18:1) in the cytosol. Phospholipase A1 (phosphatidylglycerol, n-C18:1) (EC 3.1.1.32), encoded by 457400.3.peg.1887.
- 2-Acyl-sn-glycero-3-phosphoglycerol (n-C18:1) + Water -> Glycerophosphoglycerol + proton + octadecenoate (n-C18:1) in the cytosol. Lysophospholipase L2 (2-acylglycerophosphoglycerol, n-C18:1) (EC 3.1.1.5), encoded by 457400.3.peg.1891.
- Water + Phosphatidylglycerol (didodecanoyl, n-C12:0) -> 1-Acyl-sn-glycero-3-phosphoglycerol (n-C12:0) + laurate + proton in the cytosol. Phospholipase A2 (phosphatidylglycerol, n-C12:0) (EC 3.1.1.4), encoded by 457400.3.peg.1887.
- 1-Acyl-sn-glycero-3-phosphoglycerol (n-C12:0) + Water -> laurate + Glycerophosphoglycerol + proton in the cytosol. Lysophospholipase L1 (2-acylglycerophosphoglycerol, n-C12:0) (EC 3.1.1.5), encoded by 457400.3.peg.1891.
- Water + Phosphatidylglycerol (ditetradecanoyl, n-C14:0) -> 1-Acyl-sn-glycero-3-phosphoglycerol (n-C14:0) + proton + tetradecanoate (n-C14:0) in the cytosol. Phospholipase A2 (phosphatidylglycerol, n-C14:0) (EC 3.1.1.4), encoded by 457400.3.peg.1887.
- 1-Acyl-sn-glycero-3-phosphoglycerol (n-C14:0) + Water -> Glycerophosphoglycerol + proton + tetradecanoate (n-C14:0) in the cytosol. Lysophospholipase L1 (2-acylglycerophosphoglycerol, n-C14:0) (EC 3.1.1.5), encoded by 457400.3.peg.1891.
- Water + Phosphatidylglycerol (ditetradec-7-enoyl, n-C14:1) -> 1-Acyl-sn-glycero-3-phosphoglycerol (n-C14:1) + proton + tetradecenoate (n-C14:1) in the cytosol. Phospholipase A2 (phosphatidylglycerol, n-C14:1) (EC 3.1.1.4), encoded by 457400.3.peg.1887.
- 1-Acyl-sn-glycero-3-phosphoglycerol (n-C14:1) + Water -> Glycerophosphoglycerol + proton + tetradecenoate (n-C14:1) in the cytosol. Lysophospholipase L1 (2-acylglycerophosphoglycerol, n-C14:1) (EC 3.1.1.5), encoded by 457400.3.peg.1891.
- Water + Phosphatidylglycerol (dihexadecanoyl, n-C16:0) -> 1-Acyl-sn-glycero-3-phosphoglycerol (n-C16:0) + proton + Hexadecanoate (n-C16:0) in the cytosol. Phospholipase A2 (phosphatidylglycerol, n-C16:0) (EC 3.1.1.4), encoded by 457400.3.peg.1887.
- 1-Acyl-sn-glycero-3-phosphoglycerol (n-C16:0) + Water -> Glycerophosphoglycerol + proton + Hexadecanoate (n-C16:0) in the cytosol. Lysophospholipase L1 (2-acylglycerophosphoglycerol, n-C16:0) (EC 3.1.1.5), encoded by 457400.3.peg.1891.
- Water + Phosphatidylglycerol (dihexadec-9-enoyl, n-C16:1) -> 1-Acyl-sn-glycero-3-phosphoglycerol (n-C16:1) + proton + Hexadecenoate (n-C16:1) in the cytosol. Phospholipase A2 (phosphatidylglycerol, n-C16:1) (EC 3.1.1.4), encoded by 457400.3.peg.1887.
- 1-Acyl-sn-glycero-3-phosphoglycerol (n-C16:1) + Water -> Glycerophosphoglycerol + proton + Hexadecenoate (n-C16:1) in the cytosol. Lysophospholipase L1 (2-acylglycerophosphoglycerol, n-C16:1) (EC 3.1.1.5), encoded by 457400.3.peg.1891.
- Water + Phosphatidylglycerol (dioctadecanoyl, n-C18:0) -> 1-Acyl-sn-glycero-3-phosphoglycerol (n-C18:0) + proton + octadecanoate (n-C18:0) in the cytosol. Phospholipase A2 (phosphatidylglycerol, n-C18:0) (EC 3.1.1.4), encoded by 457400.3.peg.1887.
- 1-Acyl-sn-glycero-3-phosphoglycerol (n-C18:0) + Water -> Glycerophosphoglycerol + proton + octadecanoate (n-C18:0) in the cytosol. Lysophospholipase L1 (2-acylglycerophosphoglycerol, n-C18:0) (EC 3.1.1.5), encoded by 457400.3.peg.1891.
- Water + Phosphatidylglycerol (dioctadec-11-enoyl, n-C18:1) -> 1-Acyl-sn-glycero-3-phosphoglycerol (n-C18:1) + proton + octadecenoate (n-C18:1) in the cytosol. Phospholipase A2 (phosphatidylglycerol, n-C18:1) (EC 3.1.1.4), encoded by 457400.3.peg.1887.
- 1-Acyl-sn-glycero-3-phosphoglycerol (n-C18:1) + Water -> Glycerophosphoglycerol + proton + octadecenoate (n-C18:1) in the cytosol. Lysophospholipase L1 (2-acylglycerophosphoglycerol, n-C18:1) (EC 3.1.1.5), encoded by 457400.3.peg.1891.
- proton + phosphatidylserine (didodecanoyl, n-C12:0) -> Carbon dioxide + phosphatidylethanolamine (didodecanoyl, n-C12:0) in the cytosol. Phosphatidylserine decarboxylase (n-C12:0) (EC 4.1.1.65), encoded by 457400.3.peg.444.
- Water + phosphatidylethanolamine (didodecanoyl, n-C12:0) -> 2-Acyl-sn-glycero-3-phosphoethanolamine (n-C12:0) + laurate + proton in the cytosol. Phospholipase A1 (phosphatidylethanolamine, n-C12:0) (EC 3.1.1.32), encoded by 457400.3.peg.1887.
- 2-Acyl-sn-glycero-3-phosphoethanolamine (n-C12:0) + Water -> laurate + sn-Glycero-3-phosphoethanolamine + proton in the cytosol. Lysophospholipase L2 (2-acylglycerophosphoethanolamine, n-C12:0) (EC 3.1.1.5), encoded by 457400.3.peg.1891.
- Water + phosphatidylethanolamine (didodecanoyl, n-C12:0) -> 1-Acyl-sn-glycero-3-phosphoethanolamine (n-C12:0) + laurate + proton in the cytosol. Phospholipase A2 (phosphatidylethanolamine, n-C12:0) (EC 3.1.1.4), encoded by 457400.3.peg.1887.
- 1-Acyl-sn-glycero-3-phosphoethanolamine (n-C12:0) + Water -> laurate + sn-Glycero-3-phosphoethanolamine + proton in the cytosol. Lysophospholipase L1 (2-acylglycerophosphoethanolamine, n-C12:0) (EC 3.1.1.5), encoded by 457400.3.peg.1891.
- proton + phosphatidylserine (ditetradecanoyl, n-C14:0) -> Carbon dioxide + phosphatidylethanolamine (ditetradecanoyl, n-C14:0) in the cytosol. Phosphatidylserine decarboxylase (n-C14:0) (EC 4.1.1.65), encoded by 457400.3.peg.444.
- Water + phosphatidylethanolamine (ditetradecanoyl, n-C14:0) -> 2-Acyl-sn-glycero-3-phosphoethanolamine (n-C14:0) + proton + tetradecanoate (n-C14:0) in the cytosol. Phospholipase A1 (phosphatidylethanolamine, n-C14:0) (EC 3.1.1.32), encoded by 457400.3.peg.1887.
- 2-Acyl-sn-glycero-3-phosphoethanolamine (n-C14:0) + Water -> sn-Glycero-3-phosphoethanolamine + proton + tetradecanoate (n-C14:0) in the cytosol. Lysophospholipase L2 (2-acylglycerophosphoethanolamine, n-C14:0) (EC 3.1.1.5), encoded by 457400.3.peg.1891.
- Water + phosphatidylethanolamine (ditetradecanoyl, n-C14:0) -> 1-Acyl-sn-glycero-3-phosphoethanolamine (n-C14:0) + proton + tetradecanoate (n-C14:0) in the cytosol. Phospholipase A2 (phosphatidylethanolamine, n-C14:0) (EC 3.1.1.4), encoded by 457400.3.peg.1887.
- 1-Acyl-sn-glycero-3-phosphoethanolamine (n-C14:0) + Water -> sn-Glycero-3-phosphoethanolamine + proton + tetradecanoate (n-C14:0) in the cytosol. Lysophospholipase L1 (2-acylglycerophosphoethanolamine, n-C14:0) (EC 3.1.1.5), encoded by 457400.3.peg.1891.
- proton + phosphatidylserine (ditetradec-7-enoyl, n-C14:1) -> Carbon dioxide + phosphatidylethanolamine (ditetradec-7-enoyl, n-C14:1) in the cytosol. Phosphatidylserine decarboxylase (n-C14:1) (EC 4.1.1.65), encoded by 457400.3.peg.444.
- Water + phosphatidylethanolamine (ditetradec-7-enoyl, n-C14:1) -> 2-Acyl-sn-glycero-3-phosphoethanolamine (n-C14:1) + proton + tetradecenoate (n-C14:1) in the cytosol. Phospholipase A1 (phosphatidylethanolamine, n-C14:1) (EC 3.1.1.32), encoded by 457400.3.peg.1887.
- 2-Acyl-sn-glycero-3-phosphoethanolamine (n-C14:1) + Water -> sn-Glycero-3-phosphoethanolamine + proton + tetradecenoate (n-C14:1) in the cytosol. Lysophospholipase L2 (2-acylglycerophosphoethanolamine, n-C14:1) (EC 3.1.1.5), encoded by 457400.3.peg.1891.
- Water + phosphatidylethanolamine (ditetradec-7-enoyl, n-C14:1) -> 1-Acyl-sn-glycero-3-phosphoethanolamine (n-C14:1) + proton + tetradecenoate (n-C14:1) in the cytosol. Phospholipase A2 (phosphatidylethanolamine, n-C14:1) (EC 3.1.1.4), encoded by 457400.3.peg.1887.
- 1-Acyl-sn-glycero-3-phosphoethanolamine (n-C14:1) + Water -> sn-Glycero-3-phosphoethanolamine + proton + tetradecenoate (n-C14:1) in the cytosol. Lysophospholipase L1 (2-acylglycerophosphoethanolamine, n-C14:1) (EC 3.1.1.5), encoded by 457400.3.peg.1891.
- proton + phosphatidylserine (dihexadecanoyl, n-C16:0) -> Carbon dioxide + phosphatidylethanolamine (dihexadecanoyl, n-C16:0) in the cytosol. Phosphatidylserine decarboxylase (n-C16:0) (EC 4.1.1.65), encoded by 457400.3.peg.444.
- Water + phosphatidylethanolamine (dihexadecanoyl, n-C16:0) -> 2-Acyl-sn-glycero-3-phosphoethanolamine (n-C16:0) + proton + Hexadecanoate (n-C16:0) in the cytosol. Phospholipase A1 (phosphatidylethanolamine, n-C16:0) (EC 3.1.1.32), encoded by 457400.3.peg.1887.
- 2-Acyl-sn-glycero-3-phosphoethanolamine (n-C16:0) + Water -> sn-Glycero-3-phosphoethanolamine + proton + Hexadecanoate (n-C16:0) in the cytosol. Lysophospholipase L2 (2-acylglycerophosphoethanolamine, n-C16:0) (EC 3.1.1.5), encoded by 457400.3.peg.1891.
- Water + phosphatidylethanolamine (dihexadecanoyl, n-C16:0) -> 1-Acyl-sn-glycero-3-phosphoethanolamine (n-C16:0) + proton + Hexadecanoate (n-C16:0) in the cytosol. Phospholipase A2 (phosphatidylethanolamine, n-C16:0) (EC 3.1.1.4), encoded by 457400.3.peg.1887.
- 1-Acyl-sn-glycero-3-phosphoethanolamine (n-C16:0) + Water -> sn-Glycero-3-phosphoethanolamine + proton + Hexadecanoate (n-C16:0) in the cytosol. Lysophospholipase L1 (2-acylglycerophosphoethanolamine, n-C16:0) (EC 3.1.1.5), encoded by 457400.3.peg.1891.
- proton + phosphatidylserine (dihexadec-9-enoyl, n-C16:1) -> Carbon dioxide + phosphatidylethanolamine (dihexadec-9enoyl, n-C16:1) in the cytosol. Phosphatidylserine decarboxylase (n-C16:1) (EC 4.1.1.65), encoded by 457400.3.peg.444.
- Water + phosphatidylethanolamine (dihexadec-9enoyl, n-C16:1) -> 2-Acyl-sn-glycero-3-phosphoethanolamine (n-C16:1) + proton + Hexadecenoate (n-C16:1) in the cytosol. Phospholipase A1 (phosphatidylethanolamine, n-C16:1) (EC 3.1.1.32), encoded by 457400.3.peg.1887.
- 2-Acyl-sn-glycero-3-phosphoethanolamine (n-C16:1) + Water -> sn-Glycero-3-phosphoethanolamine + proton + Hexadecenoate (n-C16:1) in the cytosol. Lysophospholipase L2 (2-acylglycerophosphoethanolamine, n-C16:1) (EC 3.1.1.5), encoded by 457400.3.peg.1891.
- Water + phosphatidylethanolamine (dihexadec-9enoyl, n-C16:1) -> 1-Acyl-sn-glycero-3-phosphoethanolamine (n-C16:1) + proton + Hexadecenoate (n-C16:1) in the cytosol. Phospholipase A2 (phosphatidylethanolamine, n-C16:1) (EC 3.1.1.4), encoded by 457400.3.peg.1887.
- 1-Acyl-sn-glycero-3-phosphoethanolamine (n-C16:1) + Water -> sn-Glycero-3-phosphoethanolamine + proton + Hexadecenoate (n-C16:1) in the cytosol. Lysophospholipase L1 (2-acylglycerophosphoethanolamine, n-C16:1) (EC 3.1.1.5), encoded by 457400.3.peg.1891.
- proton + phosphatidylserine (dioctadecanoyl, n-C18:0) -> Carbon dioxide + phosphatidylethanolamine (dioctadecanoyl, n-C18:0) in the cytosol. Phosphatidylserine decarboxylase (n-C18:0) (EC 4.1.1.65), encoded by 457400.3.peg.444.
- proton + phosphatidylserine (dioctadec-11-enoyl, n-C18:1) -> Carbon dioxide + phosphatidylethanolamine (dioctadec-11-enoyl, n-C18:1) in the cytosol. Phosphatidylserine decarboxylase (n-C18:1) (EC 4.1.1.65), encoded by 457400.3.peg.444.
- Water + phosphatidylethanolamine (dioctadec-11-enoyl, n-C18:1) -> 2-Acyl-sn-glycero-3-phosphoethanolamine (n-C18:1) + proton + octadecenoate (n-C18:1) in the cytosol. Phospholipase A1 (phosphatidylethanolamine, n-C18:1) (EC 3.1.1.32), encoded by 457400.3.peg.1887.
- 2-Acyl-sn-glycero-3-phosphoethanolamine (n-C18:1) + Water -> sn-Glycero-3-phosphoethanolamine + proton + octadecenoate (n-C18:1) in the cytosol. Lysophospholipase L2 (2-acylglycerophosphoethanolamine, n-C18:1) (EC 3.1.1.5), encoded by 457400.3.peg.1891.
- Water + phosphatidylethanolamine (dioctadec-11-enoyl, n-C18:1) -> 1-Acyl-sn-glycero-3-phosphoethanolamine (n-C18:1) + proton + octadecenoate (n-C18:1) in the cytosol. Phospholipase A2 (phosphatidylethanolamine, n-C18:1) (EC 3.1.1.4), encoded by 457400.3.peg.1887.
- 1-Acyl-sn-glycero-3-phosphoethanolamine (n-C18:1) + Water -> sn-Glycero-3-phosphoethanolamine + proton + octadecenoate (n-C18:1) in the cytosol. Lysophospholipase L1 (2-acylglycerophosphoethanolamine, n-C18:1) (EC 3.1.1.5), encoded by 457400.3.peg.1891.
- proton + Phosphatidylserine (12-methyl-tetradecanoyl, anteiso-C15) -> Carbon dioxide + Phosphatidylethanolamine (12-methyl-tetradecanoyl, anteiso-C15) in the cytosol. anteisopentadecanoyl-phosphatidylserine decarboxylase (EC 4.1.1.65), encoded by 457400.3.peg.444.
- proton + Phosphatidylserine (14-methyl-hexadecanoyl, anteiso-C17) -> Carbon dioxide + Phosphatidylethanolamine (14-methyl-hexadecanoyl, anteiso-C17) in the cytosol. anteisoheptadecanoyl-phosphatidylserine decarboxylase (EC 4.1.1.65), encoded by 457400.3.peg.444.
- proton + Phosphatidylserine (12-methyl-tridecanoyl, iso-C14) -> Carbon dioxide + Phosphatidylethanolamine (12-methyl-tridecanoyl, iso-C14) in the cytosol. isotetradecanoyl-phosphatidylserine decarboxylase (EC 4.1.1.65), encoded by 457400.3.peg.444.
- proton + Phosphatidylserine (13-methyl-tetradecanoyl, iso-C15) -> Carbon dioxide + Phosphatidylethanolamine (13-methyl-tetradecanoyl, iso-C15) in the cytosol. isopentadecanoyl-phosphatidylserine decarboxylase (EC 4.1.1.65), encoded by 457400.3.peg.444.
- proton + Phosphatidylserine (14-methyl-pentadecanoyl, iso-C16) -> Carbon dioxide + Phosphatidylethanolamine (14-methyl-pentadecanoyl, iso-C16) in the cytosol. isohexadecanoyl-phosphatidylserine decarboxylase (EC 4.1.1.65), encoded by 457400.3.peg.444.
- proton + Phosphatidylserine (15-methyl-hexadecanoyl, iso-C17) -> Carbon dioxide + Phosphatidylethanolamine (15-methyl-hexadecanoyl, iso-C17) in the cytosol. isoheptadecanoyl-phosphatidylserine decarboxylase (EC 4.1.1.65), encoded by 457400.3.peg.444.